One subsystem of model_r8 (LabFisUFV/lista-GEM), a genome-scale metabolic model of an organism or community that the file does not name: 958 reactions and 207 genes (part 6 of 6).
The model file names no subsystems; reactions are grouped by the subsystem or pathway that their identifiers have in BiGG, VMH, KEGG or MetaCyc, so a group may be only a fragment of its pathway.

826. phosphatidyl-L-serine (1-16:0, 2-18:1) transport, ER membrane-mitochondrial membrane
   phosphatidyl-L-serine (1-16:0, 2-18:1) [endoplasmic reticulum membrane] <-> phosphatidyl-L-serine (1-16:0, 2-18:1) [mitochondrial membrane]

827. phosphatidyl-L-serine (1-16:0, 2-18:2) transport, ER membrane-mitochondrial membrane
   phosphatidyl-L-serine (1-16:0, 2-18:2) [endoplasmic reticulum membrane] <-> phosphatidyl-L-serine (1-16:0, 2-18:2) [mitochondrial membrane]

828. phosphatidyl-L-serine (1-16:0, 2-18:3) transport, ER membrane-mitochondrial membrane
   phosphatidyl-L-serine (1-16:0, 2-18:3) [endoplasmic reticulum membrane] <-> phosphatidyl-L-serine (1-16:0, 2-18:3) [mitochondrial membrane]

829. phosphatidyl-L-serine (1-18:0, 2-18:1) transport, ER membrane-mitochondrial membrane
   phosphatidyl-L-serine (1-18:0, 2-18:1) [endoplasmic reticulum membrane] <-> phosphatidyl-L-serine (1-18:0, 2-18:1) [mitochondrial membrane]

830. phosphatidyl-L-serine (1-18:0, 2-18:2) transport, ER membrane-mitochondrial membrane
   phosphatidyl-L-serine (1-18:0, 2-18:2) [endoplasmic reticulum membrane] <-> phosphatidyl-L-serine (1-18:0, 2-18:2) [mitochondrial membrane]

831. phosphatidyl-L-serine (1-18:0, 2-18:3) transport, ER membrane-mitochondrial membrane
   phosphatidyl-L-serine (1-18:0, 2-18:3) [endoplasmic reticulum membrane] <-> phosphatidyl-L-serine (1-18:0, 2-18:3) [mitochondrial membrane]

832. phosphatidyl-L-serine (1-16:0, 2-16:1) transport, ER membrane-mitochondrial membrane
   phosphatidyl-L-serine (1-16:0, 2-16:1) [endoplasmic reticulum membrane] <-> phosphatidyl-L-serine (1-16:0, 2-16:1) [mitochondrial membrane]

833. phosphatidyl-L-serine (1-18:0, 2-16:1) transport, ER membrane-mitochondrial membrane
   phosphatidyl-L-serine (1-18:0, 2-16:1) [endoplasmic reticulum membrane] <-> phosphatidyl-L-serine (1-18:0, 2-16:1) [mitochondrial membrane]

834. phosphatidyl-L-serine (1-16:0, 2-18:1) transport, ER membrane-vacuolar membrane
   phosphatidyl-L-serine (1-16:0, 2-18:1) [endoplasmic reticulum membrane] <-> phosphatidyl-L-serine (1-16:0, 2-18:1) [vacuolar membrane]

835. phosphatidyl-L-serine (1-16:0, 2-18:2) transport, ER membrane-vacuolar membrane
   phosphatidyl-L-serine (1-16:0, 2-18:2) [endoplasmic reticulum membrane] <-> phosphatidyl-L-serine (1-16:0, 2-18:2) [vacuolar membrane]

836. phosphatidyl-L-serine (1-16:0, 2-18:3) transport, ER membrane-vacuolar membrane
   phosphatidyl-L-serine (1-16:0, 2-18:3) [endoplasmic reticulum membrane] <-> phosphatidyl-L-serine (1-16:0, 2-18:3) [vacuolar membrane]

837. phosphatidyl-L-serine (1-18:0, 2-18:1) transport, ER membrane-vacuolar membrane
   phosphatidyl-L-serine (1-18:0, 2-18:1) [endoplasmic reticulum membrane] <-> phosphatidyl-L-serine (1-18:0, 2-18:1) [vacuolar membrane]

838. phosphatidyl-L-serine (1-18:0, 2-18:2) transport, ER membrane-vacuolar membrane
   phosphatidyl-L-serine (1-18:0, 2-18:2) [endoplasmic reticulum membrane] <-> phosphatidyl-L-serine (1-18:0, 2-18:2) [vacuolar membrane]

839. phosphatidyl-L-serine (1-18:0, 2-18:3) transport, ER membrane-vacuolar membrane
   phosphatidyl-L-serine (1-18:0, 2-18:3) [endoplasmic reticulum membrane] <-> phosphatidyl-L-serine (1-18:0, 2-18:3) [vacuolar membrane]

840. phosphatidyl-L-serine (1-16:0, 2-16:1) transport, ER membrane-vacuolar membrane
   phosphatidyl-L-serine (1-16:0, 2-16:1) [endoplasmic reticulum membrane] <-> phosphatidyl-L-serine (1-16:0, 2-16:1) [vacuolar membrane]

841. phosphatidyl-L-serine (1-18:0, 2-16:1) transport, ER membrane-vacuolar membrane
   phosphatidyl-L-serine (1-18:0, 2-16:1) [endoplasmic reticulum membrane] <-> phosphatidyl-L-serine (1-18:0, 2-16:1) [vacuolar membrane]

842. TAG (1-16:0, 2-18:1, 3-16:0) transport, ER membrane-lipid particle
   triglyceride (1-16:0, 2-18:1, 3-16:0) [endoplasmic reticulum membrane] <-> triglyceride (1-16:0, 2-18:1, 3-16:0) [lipid particle]

843. TAG (1-16:0, 2-18:1, 3-18:0) transport, ER membrane-lipid particle
   triglyceride (1-16:0, 2-18:1, 3-18:0) [endoplasmic reticulum membrane] <-> triglyceride (1-16:0, 2-18:1, 3-18:0) [lipid particle]

844. TAG (1-16:0, 2-18:1, 3-18:1) transport, ER membrane-lipid particle
   triglyceride (1-16:0, 2-18:1, 3-18:1) [endoplasmic reticulum membrane] <-> triglyceride (1-16:0, 2-18:1, 3-18:1) [lipid particle]

845. TAG (1-16:0, 2-18:2, 3-16:0) transport, ER membrane-lipid particle
   triglyceride (1-16:0, 2-18:2, 3-16:0) [endoplasmic reticulum membrane] <-> triglyceride (1-16:0, 2-18:2, 3-16:0) [lipid particle]

846. TAG (1-16:0, 2-18:2, 3-18:0) transport, ER membrane-lipid particle
   triglyceride (1-16:0, 2-18:2, 3-18:0) [endoplasmic reticulum membrane] <-> triglyceride (1-16:0, 2-18:2, 3-18:0) [lipid particle]

847. TAG (1-16:0, 2-18:2, 3-18:1) transport, ER membrane-lipid particle
   triglyceride (1-16:0, 2-18:2, 3-18:1) [endoplasmic reticulum membrane] <-> triglyceride (1-16:0, 2-18:2, 3-18:1) [lipid particle]

848. TAG (1-16:0, 2-18:3, 3-16:0) transport, ER membrane-lipid particle
   triglyceride (1-16:0, 2-18:3, 3-16:0) [endoplasmic reticulum membrane] <-> triglyceride (1-16:0, 2-18:3, 3-16:0) [lipid particle]

849. TAG (1-16:0, 2-18:3, 3-18:0) transport, ER membrane-lipid particle
   triglyceride (1-16:0, 2-18:3, 3-18:0) [endoplasmic reticulum membrane] <-> triglyceride (1-16:0, 2-18:3, 3-18:0) [lipid particle]

850. TAG (1-16:0, 2-18:3, 3-18:1) transport, ER membrane-lipid particle
   triglyceride (1-16:0, 2-18:3, 3-18:1) [endoplasmic reticulum membrane] <-> triglyceride (1-16:0, 2-18:3, 3-18:1) [lipid particle]

851. TAG (1-18:0, 2-18:1, 3-16:0) transport, ER membrane-lipid particle
   triglyceride (1-18:0, 2-18:1, 3-16:0) [endoplasmic reticulum membrane] <-> triglyceride (1-18:0, 2-18:1, 3-16:0) [lipid particle]

852. TAG (1-18:0, 2-18:1, 3-18:0) transport, ER membrane-lipid particle
   triglyceride (1-18:0, 2-18:1, 3-18:0) [endoplasmic reticulum membrane] <-> triglyceride (1-18:0, 2-18:1, 3-18:0) [lipid particle]

853. TAG (1-18:0, 2-18:1, 3-18:1) transport, ER membrane-lipid particle
   triglyceride (1-18:0, 2-18:1, 3-18:1) [endoplasmic reticulum membrane] <-> triglyceride (1-18:0, 2-18:1, 3-18:1) [lipid particle]

854. TAG (1-18:0, 2-18:2, 3-16:0) transport, ER membrane-lipid particle
   triglyceride (1-18:0, 2-18:2, 3-16:0) [endoplasmic reticulum membrane] <-> triglyceride (1-18:0, 2-18:2, 3-16:0) [lipid particle]

855. TAG (1-18:0, 2-18:2, 3-18:0) transport, ER membrane-lipid particle
   triglyceride (1-18:0, 2-18:2, 3-18:0) [endoplasmic reticulum membrane] <-> triglyceride (1-18:0, 2-18:2, 3-18:0) [lipid particle]

856. TAG (1-18:0, 2-18:2, 3-18:1) transport, ER membrane-lipid particle
   triglyceride (1-18:0, 2-18:2, 3-18:1) [endoplasmic reticulum membrane] <-> triglyceride (1-18:0, 2-18:2, 3-18:1) [lipid particle]

857. TAG (1-18:0, 2-18:3, 3-16:0) transport, ER membrane-lipid particle
   triglyceride (1-18:0, 2-18:3, 3-16:0) [endoplasmic reticulum membrane] <-> triglyceride (1-18:0, 2-18:3, 3-16:0) [lipid particle]

858. TAG (1-18:0, 2-18:3, 3-18:0) transport, ER membrane-lipid particle
   triglyceride (1-18:0, 2-18:3, 3-18:0) [endoplasmic reticulum membrane] <-> triglyceride (1-18:0, 2-18:3, 3-18:0) [lipid particle]

859. TAG (1-18:0, 2-18:3, 3-18:1) transport, ER membrane-lipid particle
   triglyceride (1-18:0, 2-18:3, 3-18:1) [endoplasmic reticulum membrane] <-> triglyceride (1-18:0, 2-18:3, 3-18:1) [lipid particle]

860. TAG (1-16:0, 2-18:1, 3-16:1) transport, ER membrane-lipid particle
   triglyceride (1-16:0, 2-18:1, 3-16:1) [endoplasmic reticulum membrane] <-> triglyceride (1-16:0, 2-18:1, 3-16:1) [lipid particle]

861. TAG (1-16:0, 2-18:2, 3-16:1) transport, ER membrane-lipid particle
   triglyceride (1-16:0, 2-18:2, 3-16:1) [endoplasmic reticulum membrane] <-> triglyceride (1-16:0, 2-18:2, 3-16:1) [lipid particle]

862. TAG (1-16:0, 2-18:3, 3-16:1) transport, ER membrane-lipid particle
   triglyceride (1-16:0, 2-18:3, 3-16:1) [endoplasmic reticulum membrane] <-> triglyceride (1-16:0, 2-18:3, 3-16:1) [lipid particle]

863. TAG (1-18:0, 2-18:1, 3-16:1) transport, ER membrane-lipid particle
   triglyceride (1-18:0, 2-18:1, 3-16:1) [endoplasmic reticulum membrane] <-> triglyceride (1-18:0, 2-18:1, 3-16:1) [lipid particle]

864. TAG (1-18:0, 2-18:2, 3-16:1) transport, ER membrane-lipid particle
   triglyceride (1-18:0, 2-18:2, 3-16:1) [endoplasmic reticulum membrane] <-> triglyceride (1-18:0, 2-18:2, 3-16:1) [lipid particle]

865. TAG (1-18:0, 2-18:3, 3-16:1) transport, ER membrane-lipid particle
   triglyceride (1-18:0, 2-18:3, 3-16:1) [endoplasmic reticulum membrane] <-> triglyceride (1-18:0, 2-18:3, 3-16:1) [lipid particle]

866. TAG (1-16:0, 2-16:1, 3-16:1) transport, ER membrane-lipid particle
   triglyceride (1-16:0, 2-16:1, 3-16:1) [endoplasmic reticulum membrane] <-> triglyceride (1-16:0, 2-16:1, 3-16:1) [lipid particle]

867. TAG (1-18:0, 2-16:1, 3-16:1) transport, ER membrane-lipid particle
   triglyceride (1-18:0, 2-16:1, 3-16:1) [endoplasmic reticulum membrane] <-> triglyceride (1-18:0, 2-16:1, 3-16:1) [lipid particle]

868. 1-acyl-sn-glycerol 3-phosphate (16:0) transport, ER membrane-vacuolar membrane
   1-acyl-sn-glycerol 3-phosphate (16:0) [endoplasmic reticulum membrane] <-> 1-acyl-sn-glycerol 3-phosphate (16:0) [vacuolar membrane]

869. 1-acyl-sn-glycerol 3-phosphate (18:0) transport, ER membrane-vacuolar membrane
   1-acyl-sn-glycerol 3-phosphate (18:0) [endoplasmic reticulum membrane] <-> 1-acyl-sn-glycerol 3-phosphate (18:0) [vacuolar membrane]

870. phosphatidyl-L-serine (1-16:0, 2-18:1) [endoplasmic reticulum membrane] SLIME rxn
   phosphatidyl-L-serine (1-16:0, 2-18:1) [endoplasmic reticulum membrane] -> 0.762 phosphatidyl-L-serine backbone [endoplasmic reticulum membrane] + 0.25642 C16:0 chain [cytoplasm] + 0.28246 C18:1 chain [cytoplasm]

871. phosphatidyl-L-serine transport, ER membrane-cytoplasm
   phosphatidyl-L-serine backbone [endoplasmic reticulum membrane] <-> phosphatidyl-L-serine backbone [cytoplasm]
   Note: Modeling reaction required for intercellular transport, gene unknown

872. phosphatidyl-L-serine (1-16:0, 2-18:2) [endoplasmic reticulum membrane] SLIME rxn
   phosphatidyl-L-serine (1-16:0, 2-18:2) [endoplasmic reticulum membrane] -> 0.28044 C18:2 chain [cytoplasm] + 0.75998 phosphatidyl-L-serine backbone [endoplasmic reticulum membrane] + 0.25642 C16:0 chain [cytoplasm]

873. phosphatidyl-L-serine (1-16:0, 2-18:3) [endoplasmic reticulum membrane] SLIME rxn
   phosphatidyl-L-serine (1-16:0, 2-18:3) [endoplasmic reticulum membrane] -> 0.27843 C18:3 chain [cytoplasm] + 0.75797 phosphatidyl-L-serine backbone [endoplasmic reticulum membrane] + 0.25642 C16:0 chain [cytoplasm]

874. phosphatidyl-L-serine (1-18:0, 2-18:1) [endoplasmic reticulum membrane] SLIME rxn
   phosphatidyl-L-serine (1-18:0, 2-18:1) [endoplasmic reticulum membrane] -> 0.79006 phosphatidyl-L-serine backbone [endoplasmic reticulum membrane] + 0.28448 C18:0 chain [cytoplasm] + 0.28246 C18:1 chain [cytoplasm]

875. phosphatidyl-L-serine (1-18:0, 2-18:2) [endoplasmic reticulum membrane] SLIME rxn
   phosphatidyl-L-serine (1-18:0, 2-18:2) [endoplasmic reticulum membrane] -> 0.28044 C18:2 chain [cytoplasm] + 0.78804 phosphatidyl-L-serine backbone [endoplasmic reticulum membrane] + 0.28448 C18:0 chain [cytoplasm]

876. phosphatidyl-L-serine (1-18:0, 2-18:3) [endoplasmic reticulum membrane] SLIME rxn
   phosphatidyl-L-serine (1-18:0, 2-18:3) [endoplasmic reticulum membrane] -> 0.27843 C18:3 chain [cytoplasm] + 0.78603 phosphatidyl-L-serine backbone [endoplasmic reticulum membrane] + 0.28448 C18:0 chain [cytoplasm]

877. phosphatidyl-L-serine (1-16:0, 2-16:1) [endoplasmic reticulum membrane] SLIME rxn
   phosphatidyl-L-serine (1-16:0, 2-16:1) [endoplasmic reticulum membrane] -> 0.73394 phosphatidyl-L-serine backbone [endoplasmic reticulum membrane] + 0.25642 C16:0 chain [cytoplasm] + 0.2544 C16:1 chain [cytoplasm]

878. phosphatidyl-L-serine (1-18:0, 2-16:1) [endoplasmic reticulum membrane] SLIME rxn
   phosphatidyl-L-serine (1-18:0, 2-16:1) [endoplasmic reticulum membrane] -> 0.762 phosphatidyl-L-serine backbone [endoplasmic reticulum membrane] + 0.28448 C18:0 chain [cytoplasm] + 0.2544 C16:1 chain [cytoplasm]

879. phosphatidylethanolamine (1-16:0, 2-18:1) [endoplasmic reticulum membrane] SLIME rxn
   phosphatidylethanolamine (1-16:0, 2-18:1) [endoplasmic reticulum membrane] -> 0.71799 phosphatidylethanolamine backbone [cytoplasm] + 0.25642 C16:0 chain [cytoplasm] + 0.28246 C18:1 chain [cytoplasm]

880. phosphatidylethanolamine (1-16:0, 2-18:2) [endoplasmic reticulum membrane] SLIME rxn
   phosphatidylethanolamine (1-16:0, 2-18:2) [endoplasmic reticulum membrane] -> 0.28044 C18:2 chain [cytoplasm] + 0.71597 phosphatidylethanolamine backbone [cytoplasm] + 0.25642 C16:0 chain [cytoplasm]

881. phosphatidylethanolamine (1-16:0, 2-18:3) [endoplasmic reticulum membrane] SLIME rxn
   phosphatidylethanolamine (1-16:0, 2-18:3) [endoplasmic reticulum membrane] -> 0.27843 C18:3 chain [cytoplasm] + 0.71396 phosphatidylethanolamine backbone [cytoplasm] + 0.25642 C16:0 chain [cytoplasm]

882. phosphatidylethanolamine (1-18:0, 2-18:1) [endoplasmic reticulum membrane] SLIME rxn
   phosphatidylethanolamine (1-18:0, 2-18:1) [endoplasmic reticulum membrane] -> 0.74605 phosphatidylethanolamine backbone [cytoplasm] + 0.28448 C18:0 chain [cytoplasm] + 0.28246 C18:1 chain [cytoplasm]

883. phosphatidylethanolamine (1-18:0, 2-18:2) [endoplasmic reticulum membrane] SLIME rxn
   phosphatidylethanolamine (1-18:0, 2-18:2) [endoplasmic reticulum membrane] -> 0.28044 C18:2 chain [cytoplasm] + 0.74403 phosphatidylethanolamine backbone [cytoplasm] + 0.28448 C18:0 chain [cytoplasm]

884. phosphatidylethanolamine (1-18:0, 2-18:3) [endoplasmic reticulum membrane] SLIME rxn
   phosphatidylethanolamine (1-18:0, 2-18:3) [endoplasmic reticulum membrane] -> 0.27843 C18:3 chain [cytoplasm] + 0.74202 phosphatidylethanolamine backbone [cytoplasm] + 0.28448 C18:0 chain [cytoplasm]

885. phosphatidylethanolamine (1-16:0, 2-16:1) [endoplasmic reticulum membrane] SLIME rxn
   phosphatidylethanolamine (1-16:0, 2-16:1) [endoplasmic reticulum membrane] -> 0.68993 phosphatidylethanolamine backbone [cytoplasm] + 0.25642 C16:0 chain [cytoplasm] + 0.2544 C16:1 chain [cytoplasm]

886. phosphatidylethanolamine (1-18:0, 2-16:1) [endoplasmic reticulum membrane] SLIME rxn
   phosphatidylethanolamine (1-18:0, 2-16:1) [endoplasmic reticulum membrane] -> 0.71799 phosphatidylethanolamine backbone [cytoplasm] + 0.28448 C18:0 chain [cytoplasm] + 0.2544 C16:1 chain [cytoplasm]

887. 1-phosphatidyl-1D-myo-inositol (1-16:0, 2-18:1) [endoplasmic reticulum membrane] SLIME rxn
   1-phosphatidyl-1D-myo-inositol (1-16:0, 2-18:1) [endoplasmic reticulum membrane] -> 0.83706 1-phosphatidyl-1D-myo-inositol backbone [cytoplasm] + 0.25642 C16:0 chain [cytoplasm] + 0.28246 C18:1 chain [cytoplasm]

888. 1-phosphatidyl-1D-myo-inositol (1-16:0, 2-18:2) [endoplasmic reticulum membrane] SLIME rxn
   1-phosphatidyl-1D-myo-inositol (1-16:0, 2-18:2) [endoplasmic reticulum membrane] -> 0.28044 C18:2 chain [cytoplasm] + 0.83504 1-phosphatidyl-1D-myo-inositol backbone [cytoplasm] + 0.25642 C16:0 chain [cytoplasm]

889. 1-phosphatidyl-1D-myo-inositol (1-16:0, 2-18:3) [endoplasmic reticulum membrane] SLIME rxn
   1-phosphatidyl-1D-myo-inositol (1-16:0, 2-18:3) [endoplasmic reticulum membrane] -> 0.27843 C18:3 chain [cytoplasm] + 0.83303 1-phosphatidyl-1D-myo-inositol backbone [cytoplasm] + 0.25642 C16:0 chain [cytoplasm]

890. 1-phosphatidyl-1D-myo-inositol (1-18:0, 2-18:1) [endoplasmic reticulum membrane] SLIME rxn
   1-phosphatidyl-1D-myo-inositol (1-18:0, 2-18:1) [endoplasmic reticulum membrane] -> 0.86512 1-phosphatidyl-1D-myo-inositol backbone [cytoplasm] + 0.28448 C18:0 chain [cytoplasm] + 0.28246 C18:1 chain [cytoplasm]

891. 1-phosphatidyl-1D-myo-inositol (1-18:0, 2-18:2) [endoplasmic reticulum membrane] SLIME rxn
   1-phosphatidyl-1D-myo-inositol (1-18:0, 2-18:2) [endoplasmic reticulum membrane] -> 0.28044 C18:2 chain [cytoplasm] + 0.8631 1-phosphatidyl-1D-myo-inositol backbone [cytoplasm] + 0.28448 C18:0 chain [cytoplasm]

892. 1-phosphatidyl-1D-myo-inositol (1-18:0, 2-18:3) [endoplasmic reticulum membrane] SLIME rxn
   1-phosphatidyl-1D-myo-inositol (1-18:0, 2-18:3) [endoplasmic reticulum membrane] -> 0.27843 C18:3 chain [cytoplasm] + 0.86109 1-phosphatidyl-1D-myo-inositol backbone [cytoplasm] + 0.28448 C18:0 chain [cytoplasm]

893. 1-phosphatidyl-1D-myo-inositol (1-16:0, 2-16:1) [endoplasmic reticulum membrane] SLIME rxn
   1-phosphatidyl-1D-myo-inositol (1-16:0, 2-16:1) [endoplasmic reticulum membrane] -> 0.809 1-phosphatidyl-1D-myo-inositol backbone [cytoplasm] + 0.25642 C16:0 chain [cytoplasm] + 0.2544 C16:1 chain [cytoplasm]

894. 1-phosphatidyl-1D-myo-inositol (1-18:0, 2-16:1) [endoplasmic reticulum membrane] SLIME rxn
   1-phosphatidyl-1D-myo-inositol (1-18:0, 2-16:1) [endoplasmic reticulum membrane] -> 0.83706 1-phosphatidyl-1D-myo-inositol backbone [cytoplasm] + 0.28448 C18:0 chain [cytoplasm] + 0.2544 C16:1 chain [cytoplasm]

895. phosphatidylcholine (1-16:0, 2-18:1) [endoplasmic reticulum membrane] SLIME rxn
   phosphatidylcholine (1-16:0, 2-18:1) [endoplasmic reticulum membrane] -> 0.74407 phosphatidylcholine backbone [cytoplasm] + 0.25642 C16:0 chain [cytoplasm] + 0.28246 C18:1 chain [cytoplasm]

896. phosphatidylcholine (1-16:0, 2-18:2) [endoplasmic reticulum membrane] SLIME rxn
   phosphatidylcholine (1-16:0, 2-18:2) [endoplasmic reticulum membrane] -> 0.28044 C18:2 chain [cytoplasm] + 0.74205 phosphatidylcholine backbone [cytoplasm] + 0.25642 C16:0 chain [cytoplasm]

897. phosphatidylcholine (1-16:0, 2-18:3) [endoplasmic reticulum membrane] SLIME rxn
   phosphatidylcholine (1-16:0, 2-18:3) [endoplasmic reticulum membrane] -> 0.27843 C18:3 chain [cytoplasm] + 0.74004 phosphatidylcholine backbone [cytoplasm] + 0.25642 C16:0 chain [cytoplasm]

898. phosphatidylcholine (1-18:0, 2-18:1) [endoplasmic reticulum membrane] SLIME rxn
   phosphatidylcholine (1-18:0, 2-18:1) [endoplasmic reticulum membrane] -> 0.77213 phosphatidylcholine backbone [cytoplasm] + 0.28448 C18:0 chain [cytoplasm] + 0.28246 C18:1 chain [cytoplasm]

899. phosphatidylcholine (1-18:0, 2-18:2) [endoplasmic reticulum membrane] SLIME rxn
   phosphatidylcholine (1-18:0, 2-18:2) [endoplasmic reticulum membrane] -> 0.28044 C18:2 chain [cytoplasm] + 0.77011 phosphatidylcholine backbone [cytoplasm] + 0.28448 C18:0 chain [cytoplasm]

900. phosphatidylcholine (1-18:0, 2-18:3) [endoplasmic reticulum membrane] SLIME rxn
   phosphatidylcholine (1-18:0, 2-18:3) [endoplasmic reticulum membrane] -> 0.27843 C18:3 chain [cytoplasm] + 0.7681 phosphatidylcholine backbone [cytoplasm] + 0.28448 C18:0 chain [cytoplasm]

901. phosphatidylcholine (1-16:0, 2-16:1) [endoplasmic reticulum membrane] SLIME rxn
   phosphatidylcholine (1-16:0, 2-16:1) [endoplasmic reticulum membrane] -> 0.71601 phosphatidylcholine backbone [cytoplasm] + 0.25642 C16:0 chain [cytoplasm] + 0.2544 C16:1 chain [cytoplasm]

902. phosphatidylcholine (1-18:0, 2-16:1) [endoplasmic reticulum membrane] SLIME rxn
   phosphatidylcholine (1-18:0, 2-16:1) [endoplasmic reticulum membrane] -> 0.74407 phosphatidylcholine backbone [cytoplasm] + 0.28448 C18:0 chain [cytoplasm] + 0.2544 C16:1 chain [cytoplasm]

903. triglyceride (1-16:0, 2-18:1, 3-16:0) [endoplasmic reticulum membrane] SLIME rxn
   triglyceride (1-16:0, 2-18:1, 3-16:0) [endoplasmic reticulum membrane] -> 0.83335 triglyceride backbone [cytoplasm] + 0.51284 C16:0 chain [cytoplasm] + 0.28246 C18:1 chain [cytoplasm]

904. triglyceride (1-16:0, 2-18:1, 3-18:0) [endoplasmic reticulum membrane] SLIME rxn
   triglyceride (1-16:0, 2-18:1, 3-18:0) [endoplasmic reticulum membrane] -> 0.86141 triglyceride backbone [cytoplasm] + 0.25642 C16:0 chain [cytoplasm] + 0.28448 C18:0 chain [cytoplasm] + 0.28246 C18:1 chain [cytoplasm]

905. triglyceride (1-16:0, 2-18:1, 3-18:1) [endoplasmic reticulum membrane] SLIME rxn
   triglyceride (1-16:0, 2-18:1, 3-18:1) [endoplasmic reticulum membrane] -> 0.85939 triglyceride backbone [cytoplasm] + 0.25642 C16:0 chain [cytoplasm] + 0.56492 C18:1 chain [cytoplasm]

906. triglyceride (1-16:0, 2-18:2, 3-16:0) [endoplasmic reticulum membrane] SLIME rxn
   triglyceride (1-16:0, 2-18:2, 3-16:0) [endoplasmic reticulum membrane] -> 0.28044 C18:2 chain [cytoplasm] + 0.83133 triglyceride backbone [cytoplasm] + 0.51284 C16:0 chain [cytoplasm]

907. triglyceride (1-16:0, 2-18:2, 3-18:0) [endoplasmic reticulum membrane] SLIME rxn
   triglyceride (1-16:0, 2-18:2, 3-18:0) [endoplasmic reticulum membrane] -> 0.28044 C18:2 chain [cytoplasm] + 0.85939 triglyceride backbone [cytoplasm] + 0.25642 C16:0 chain [cytoplasm] + 0.28448 C18:0 chain [cytoplasm]

908. triglyceride (1-16:0, 2-18:2, 3-18:1) [endoplasmic reticulum membrane] SLIME rxn
   triglyceride (1-16:0, 2-18:2, 3-18:1) [endoplasmic reticulum membrane] -> 0.28044 C18:2 chain [cytoplasm] + 0.85737 triglyceride backbone [cytoplasm] + 0.25642 C16:0 chain [cytoplasm] + 0.28246 C18:1 chain [cytoplasm]

909. triglyceride (1-16:0, 2-18:3, 3-16:0) [endoplasmic reticulum membrane] SLIME rxn
   triglyceride (1-16:0, 2-18:3, 3-16:0) [endoplasmic reticulum membrane] -> 0.27843 C18:3 chain [cytoplasm] + 0.82932 triglyceride backbone [cytoplasm] + 0.51284 C16:0 chain [cytoplasm]

910. triglyceride (1-16:0, 2-18:3, 3-18:0) [endoplasmic reticulum membrane] SLIME rxn
   triglyceride (1-16:0, 2-18:3, 3-18:0) [endoplasmic reticulum membrane] -> 0.27843 C18:3 chain [cytoplasm] + 0.85738 triglyceride backbone [cytoplasm] + 0.25642 C16:0 chain [cytoplasm] + 0.28448 C18:0 chain [cytoplasm]

911. triglyceride (1-16:0, 2-18:3, 3-18:1) [endoplasmic reticulum membrane] SLIME rxn
   triglyceride (1-16:0, 2-18:3, 3-18:1) [endoplasmic reticulum membrane] -> 0.27843 C18:3 chain [cytoplasm] + 0.85536 triglyceride backbone [cytoplasm] + 0.25642 C16:0 chain [cytoplasm] + 0.28246 C18:1 chain [cytoplasm]

912. triglyceride (1-18:0, 2-18:1, 3-16:0) [endoplasmic reticulum membrane] SLIME rxn
   triglyceride (1-18:0, 2-18:1, 3-16:0) [endoplasmic reticulum membrane] -> 0.86141 triglyceride backbone [cytoplasm] + 0.25642 C16:0 chain [cytoplasm] + 0.28448 C18:0 chain [cytoplasm] + 0.28246 C18:1 chain [cytoplasm]

913. triglyceride (1-18:0, 2-18:1, 3-18:0) [endoplasmic reticulum membrane] SLIME rxn
   triglyceride (1-18:0, 2-18:1, 3-18:0) [endoplasmic reticulum membrane] -> 0.88947 triglyceride backbone [cytoplasm] + 0.56896 C18:0 chain [cytoplasm] + 0.28246 C18:1 chain [cytoplasm]

914. triglyceride (1-18:0, 2-18:1, 3-18:1) [endoplasmic reticulum membrane] SLIME rxn
   triglyceride (1-18:0, 2-18:1, 3-18:1) [endoplasmic reticulum membrane] -> 0.88745 triglyceride backbone [cytoplasm] + 0.28448 C18:0 chain [cytoplasm] + 0.56492 C18:1 chain [cytoplasm]

915. triglyceride (1-18:0, 2-18:2, 3-16:0) [endoplasmic reticulum membrane] SLIME rxn
   triglyceride (1-18:0, 2-18:2, 3-16:0) [endoplasmic reticulum membrane] -> 0.28044 C18:2 chain [cytoplasm] + 0.85939 triglyceride backbone [cytoplasm] + 0.25642 C16:0 chain [cytoplasm] + 0.28448 C18:0 chain [cytoplasm]

916. triglyceride (1-18:0, 2-18:2, 3-18:0) [endoplasmic reticulum membrane] SLIME rxn
   triglyceride (1-18:0, 2-18:2, 3-18:0) [endoplasmic reticulum membrane] -> 0.28044 C18:2 chain [cytoplasm] + 0.88745 triglyceride backbone [cytoplasm] + 0.56896 C18:0 chain [cytoplasm]

917. triglyceride (1-18:0, 2-18:2, 3-18:1) [endoplasmic reticulum membrane] SLIME rxn
   triglyceride (1-18:0, 2-18:2, 3-18:1) [endoplasmic reticulum membrane] -> 0.28044 C18:2 chain [cytoplasm] + 0.88543 triglyceride backbone [cytoplasm] + 0.28448 C18:0 chain [cytoplasm] + 0.28246 C18:1 chain [cytoplasm]

918. triglyceride (1-18:0, 2-18:3, 3-16:0) [endoplasmic reticulum membrane] SLIME rxn
   triglyceride (1-18:0, 2-18:3, 3-16:0) [endoplasmic reticulum membrane] -> 0.27843 C18:3 chain [cytoplasm] + 0.85738 triglyceride backbone [cytoplasm] + 0.25642 C16:0 chain [cytoplasm] + 0.28448 C18:0 chain [cytoplasm]

919. triglyceride (1-18:0, 2-18:3, 3-18:0) [endoplasmic reticulum membrane] SLIME rxn
   triglyceride (1-18:0, 2-18:3, 3-18:0) [endoplasmic reticulum membrane] -> 0.27843 C18:3 chain [cytoplasm] + 0.88544 triglyceride backbone [cytoplasm] + 0.56896 C18:0 chain [cytoplasm]

920. triglyceride (1-18:0, 2-18:3, 3-18:1) [endoplasmic reticulum membrane] SLIME rxn
   triglyceride (1-18:0, 2-18:3, 3-18:1) [endoplasmic reticulum membrane] -> 0.27843 C18:3 chain [cytoplasm] + 0.88342 triglyceride backbone [cytoplasm] + 0.28448 C18:0 chain [cytoplasm] + 0.28246 C18:1 chain [cytoplasm]

921. triglyceride (1-16:0, 2-18:1, 3-16:1) [endoplasmic reticulum membrane] SLIME rxn
   triglyceride (1-16:0, 2-18:1, 3-16:1) [endoplasmic reticulum membrane] -> 0.83133 triglyceride backbone [cytoplasm] + 0.25642 C16:0 chain [cytoplasm] + 0.28246 C18:1 chain [cytoplasm] + 0.2544 C16:1 chain [cytoplasm]

922. triglyceride (1-16:0, 2-18:2, 3-16:1) [endoplasmic reticulum membrane] SLIME rxn
   triglyceride (1-16:0, 2-18:2, 3-16:1) [endoplasmic reticulum membrane] -> 0.28044 C18:2 chain [cytoplasm] + 0.82931 triglyceride backbone [cytoplasm] + 0.25642 C16:0 chain [cytoplasm] + 0.2544 C16:1 chain [cytoplasm]

923. triglyceride (1-16:0, 2-18:3, 3-16:1) [endoplasmic reticulum membrane] SLIME rxn
   triglyceride (1-16:0, 2-18:3, 3-16:1) [endoplasmic reticulum membrane] -> 0.27843 C18:3 chain [cytoplasm] + 0.8273 triglyceride backbone [cytoplasm] + 0.25642 C16:0 chain [cytoplasm] + 0.2544 C16:1 chain [cytoplasm]

924. triglyceride (1-18:0, 2-18:1, 3-16:1) [endoplasmic reticulum membrane] SLIME rxn
   triglyceride (1-18:0, 2-18:1, 3-16:1) [endoplasmic reticulum membrane] -> 0.85939 triglyceride backbone [cytoplasm] + 0.28448 C18:0 chain [cytoplasm] + 0.28246 C18:1 chain [cytoplasm] + 0.2544 C16:1 chain [cytoplasm]

925. triglyceride (1-18:0, 2-18:2, 3-16:1) [endoplasmic reticulum membrane] SLIME rxn
   triglyceride (1-18:0, 2-18:2, 3-16:1) [endoplasmic reticulum membrane] -> 0.28044 C18:2 chain [cytoplasm] + 0.85737 triglyceride backbone [cytoplasm] + 0.28448 C18:0 chain [cytoplasm] + 0.2544 C16:1 chain [cytoplasm]

926. triglyceride (1-18:0, 2-18:3, 3-16:1) [endoplasmic reticulum membrane] SLIME rxn
   triglyceride (1-18:0, 2-18:3, 3-16:1) [endoplasmic reticulum membrane] -> 0.27843 C18:3 chain [cytoplasm] + 0.85536 triglyceride backbone [cytoplasm] + 0.28448 C18:0 chain [cytoplasm] + 0.2544 C16:1 chain [cytoplasm]

927. triglyceride (1-16:0, 2-16:1, 3-16:1) [endoplasmic reticulum membrane] SLIME rxn
   triglyceride (1-16:0, 2-16:1, 3-16:1) [endoplasmic reticulum membrane] -> 0.80327 triglyceride backbone [cytoplasm] + 0.25642 C16:0 chain [cytoplasm] + 0.5088 C16:1 chain [cytoplasm]

928. triglyceride (1-18:0, 2-16:1, 3-16:1) [endoplasmic reticulum membrane] SLIME rxn
   triglyceride (1-18:0, 2-16:1, 3-16:1) [endoplasmic reticulum membrane] -> 0.83133 triglyceride backbone [cytoplasm] + 0.28448 C18:0 chain [cytoplasm] + 0.5088 C16:1 chain [cytoplasm]

929. cardiolipin (1-18:1, 2-18:1, 3-18:1, 4-18:1) [mitochondrial membrane] SLIME rxn
   cardiolipin (1-18:1, 2-18:1, 3-18:1, 4-18:1) [mitochondrial membrane] -> 1.458 cardiolipin backbone [mitochondrial membrane] + 1.1298 C18:1 chain [cytoplasm]

930. cardiolipin transport
   cardiolipin backbone [mitochondrial membrane] -> cardiolipin backbone [cytoplasm]
   Note: Modeling reaction required for intercellular transport, gene unknown

931. cardiolipin (1-18:1, 2-18:1, 3-18:1, 4-18:2) [mitochondrial membrane] SLIME rxn
   cardiolipin (1-18:1, 2-18:1, 3-18:1, 4-18:2) [mitochondrial membrane] -> 0.28044 C18:2 chain [cytoplasm] + 1.456 cardiolipin backbone [mitochondrial membrane] + 0.84738 C18:1 chain [cytoplasm]

932. cardiolipin (1-18:1, 2-18:1, 3-18:1, 4-18:3) [mitochondrial membrane] SLIME rxn
   cardiolipin (1-18:1, 2-18:1, 3-18:1, 4-18:3) [mitochondrial membrane] -> 0.27843 C18:3 chain [cytoplasm] + 1.454 cardiolipin backbone [mitochondrial membrane] + 0.84738 C18:1 chain [cytoplasm]

933. cardiolipin (1-18:1, 2-18:2, 3-18:1, 4-18:2) [mitochondrial membrane] SLIME rxn
   cardiolipin (1-18:1, 2-18:2, 3-18:1, 4-18:2) [mitochondrial membrane] -> 0.56088 C18:2 chain [cytoplasm] + 1.4539 cardiolipin backbone [mitochondrial membrane] + 0.56492 C18:1 chain [cytoplasm]

934. cardiolipin (1-18:1, 2-18:2, 3-18:1, 4-18:3) [mitochondrial membrane] SLIME rxn
   cardiolipin (1-18:1, 2-18:2, 3-18:1, 4-18:3) [mitochondrial membrane] -> 0.28044 C18:2 chain [cytoplasm] + 0.27843 C18:3 chain [cytoplasm] + 1.4519 cardiolipin backbone [mitochondrial membrane] + 0.56492 C18:1 chain [cytoplasm]

935. cardiolipin (1-18:1, 2-18:3, 3-18:1, 4-18:3) [mitochondrial membrane] SLIME rxn
   cardiolipin (1-18:1, 2-18:3, 3-18:1, 4-18:3) [mitochondrial membrane] -> 0.55686 C18:3 chain [cytoplasm] + 1.4499 cardiolipin backbone [mitochondrial membrane] + 0.56492 C18:1 chain [cytoplasm]

936. 1-monoglyceride (16:0) [endoplasmic reticulum membrane] SLIME rxn
   1-monoglyceride (16:0) [endoplasmic reticulum membrane] -> 0.3305 1-monoglyceride backbone [lipid particle] + 0.25642 C16:0 chain [cytoplasm]

937. 1-monoglyceride (18:0) [endoplasmic reticulum membrane] SLIME rxn
   1-monoglyceride (18:0) [endoplasmic reticulum membrane] -> 0.35856 1-monoglyceride backbone [lipid particle] + 0.28448 C18:0 chain [cytoplasm]

938. diglyceride (1-16:0, 2-18:1) [endoplasmic reticulum membrane] SLIME rxn
   diglyceride (1-16:0, 2-18:1) [endoplasmic reticulum membrane] -> 0.25642 C16:0 chain [cytoplasm] + 0.28246 C18:1 chain [cytoplasm] + 0.59494 diglyceride backbone [endoplasmic reticulum membrane]

939. diglyceride transport
   diglyceride backbone [endoplasmic reticulum membrane] -> diglyceride backbone [cytoplasm]
   Note: Modeling reaction required for intercellular transport, gene unknown

940. diglyceride (1-16:0, 2-18:2) [endoplasmic reticulum membrane] SLIME rxn
   diglyceride (1-16:0, 2-18:2) [endoplasmic reticulum membrane] -> 0.28044 C18:2 chain [cytoplasm] + 0.25642 C16:0 chain [cytoplasm] + 0.59292 diglyceride backbone [endoplasmic reticulum membrane]

941. diglyceride (1-16:0, 2-18:3) [endoplasmic reticulum membrane] SLIME rxn
   diglyceride (1-16:0, 2-18:3) [endoplasmic reticulum membrane] -> 0.27843 C18:3 chain [cytoplasm] + 0.25642 C16:0 chain [cytoplasm] + 0.59091 diglyceride backbone [endoplasmic reticulum membrane]

942. diglyceride (1-18:0, 2-18:1) [endoplasmic reticulum membrane] SLIME rxn
   diglyceride (1-18:0, 2-18:1) [endoplasmic reticulum membrane] -> 0.28448 C18:0 chain [cytoplasm] + 0.28246 C18:1 chain [cytoplasm] + 0.623 diglyceride backbone [endoplasmic reticulum membrane]

943. diglyceride (1-18:0, 2-18:2) [endoplasmic reticulum membrane] SLIME rxn
   diglyceride (1-18:0, 2-18:2) [endoplasmic reticulum membrane] -> 0.28044 C18:2 chain [cytoplasm] + 0.28448 C18:0 chain [cytoplasm] + 0.62098 diglyceride backbone [endoplasmic reticulum membrane]

944. diglyceride (1-18:0, 2-18:3) [endoplasmic reticulum membrane] SLIME rxn
   diglyceride (1-18:0, 2-18:3) [endoplasmic reticulum membrane] -> 0.27843 C18:3 chain [cytoplasm] + 0.28448 C18:0 chain [cytoplasm] + 0.61897 diglyceride backbone [endoplasmic reticulum membrane]

945. diglyceride (1-16:0, 2-16:1) [endoplasmic reticulum membrane] SLIME rxn
   diglyceride (1-16:0, 2-16:1) [endoplasmic reticulum membrane] -> 0.25642 C16:0 chain [cytoplasm] + 0.56688 diglyceride backbone [endoplasmic reticulum membrane] + 0.2544 C16:1 chain [cytoplasm]

946. diglyceride (1-18:0, 2-16:1) [endoplasmic reticulum membrane] SLIME rxn
   diglyceride (1-18:0, 2-16:1) [endoplasmic reticulum membrane] -> 0.28448 C18:0 chain [cytoplasm] + 0.59494 diglyceride backbone [endoplasmic reticulum membrane] + 0.2544 C16:1 chain [cytoplasm]

947. phosphatidylglycerol (1-16:0, 2-18:1) [mitochondrial membrane] SLIME rxn
   phosphatidylglycerol (1-16:0, 2-18:1) [mitochondrial membrane] -> 0.25642 C16:0 chain [cytoplasm] + 0.28246 C18:1 chain [cytoplasm] + 210.661 phosphatidylglycerol backbone [mitochondrial membrane]

948. phosphatidylglycerol transport
   phosphatidylglycerol backbone [mitochondrial membrane] -> phosphatidylglycerol backbone [cytoplasm]
   Note: Modeling reaction required for intercellular transport, gene unknown

949. phosphatidylglycerol (1-16:0, 2-18:2) [mitochondrial membrane] SLIME rxn
   phosphatidylglycerol (1-16:0, 2-18:2) [mitochondrial membrane] -> 0.28044 C18:2 chain [cytoplasm] + 0.25642 C16:0 chain [cytoplasm] + 210.659 phosphatidylglycerol backbone [mitochondrial membrane]

950. phosphatidylglycerol (1-16:0, 2-18:3) [mitochondrial membrane] SLIME rxn
   phosphatidylglycerol (1-16:0, 2-18:3) [mitochondrial membrane] -> 0.27843 C18:3 chain [cytoplasm] + 0.25642 C16:0 chain [cytoplasm] + 210.657 phosphatidylglycerol backbone [mitochondrial membrane]

951. phosphatidylglycerol (1-18:0, 2-18:1) [mitochondrial membrane] SLIME rxn
   phosphatidylglycerol (1-18:0, 2-18:1) [mitochondrial membrane] -> 0.28448 C18:0 chain [cytoplasm] + 0.28246 C18:1 chain [cytoplasm] + 210.689 phosphatidylglycerol backbone [mitochondrial membrane]

952. phosphatidylglycerol (1-18:0, 2-18:2) [mitochondrial membrane] SLIME rxn
   phosphatidylglycerol (1-18:0, 2-18:2) [mitochondrial membrane] -> 0.28044 C18:2 chain [cytoplasm] + 0.28448 C18:0 chain [cytoplasm] + 210.687 phosphatidylglycerol backbone [mitochondrial membrane]

953. phosphatidylglycerol (1-18:0, 2-18:3) [mitochondrial membrane] SLIME rxn
   phosphatidylglycerol (1-18:0, 2-18:3) [mitochondrial membrane] -> 0.27843 C18:3 chain [cytoplasm] + 0.28448 C18:0 chain [cytoplasm] + 210.685 phosphatidylglycerol backbone [mitochondrial membrane]

954. phosphatidylglycerol (1-16:0, 2-16:1) [mitochondrial membrane] SLIME rxn
   phosphatidylglycerol (1-16:0, 2-16:1) [mitochondrial membrane] -> 0.25642 C16:0 chain [cytoplasm] + 210.633 phosphatidylglycerol backbone [mitochondrial membrane] + 0.2544 C16:1 chain [cytoplasm]

955. phosphatidylglycerol (1-18:0, 2-16:1) [mitochondrial membrane] SLIME rxn
   phosphatidylglycerol (1-18:0, 2-16:1) [mitochondrial membrane] -> 0.28448 C18:0 chain [cytoplasm] + 210.661 phosphatidylglycerol backbone [mitochondrial membrane] + 0.2544 C16:1 chain [cytoplasm]

956. L-Rhamnose transport
   L-Rhamnose [extracellular] <-> L-Rhamnose [cytoplasm]

957. lactose transport
   lactose [extracellular] <-> lactose [cytoplasm]

958. levoglucosan transport
   levoglucosan [extracellular] <-> levoglucosan [cytoplasm]

Subsystem: Transport